superpathway of L-methionine biosynthesis (by sulfhydrylation) in Acinetobacter baylyi ADP1
Subsystem of Published model iAbaylyiV4, a genome-scale metabolic model of Acinetobacter baylyi ADP1. It holds 1 reaction and 2 genes.
The model file names no subsystems; reactions are grouped by the subsystem or pathway that their identifiers have in BiGG, VMH, KEGG or MetaCyc, so a group may be only a fragment of its pathway.

1. sulfite reductase (nadph)
   3 nadph + so3-2 <=> h2s + 3 nadp + 3 h2o  (cytosol)
   Genes: ACIAD_RS13465 [ACIAD2982] and ACIAD_RS13460 [ACIAD2981]